# Sulfur cycle - Mannheimia haemolytica D171
KEGG pathway mham01320
Organism: Mannheimia haemolytica D171 (Prokaryotes > Bacteria > other Gammaproteobacteria > Mannheimia)
Projected from a reference pathway through KEGG orthologs, so not all of it need apply to this organism.
Class: Pathway map

Reactions
Sulfite => Hydrogen sulfide. Hydrogen sulfide + 3 NADP+ + 3 H2O <=> Sulfite + 3 NADPH + 3 H+ (R00858, EC 1.8.1.2). Catalysed by sulfite reductase (NADPH) flavoprotein alpha-component: J450_06340.
Hydrogen sulfide => L-Cysteine. O-Acetyl-L-serine + Hydrogen sulfide <=> L-Cysteine + Acetate (R00897, EC 2.5.1.47). Catalysed by cysteine synthase: J450_02965.
Links Tetrathionate and Thiosulfate. Tetrathionate + 2 e- <=> 2 Thiosulfate (R10150). Catalysed by tetrathionate reductase subunit B: J450_10185; tetrathionate reductase subunit C: J450_10180.

Modules complete in this genome
Cysteine biosynthesis, serine => cysteine (M00021)
